Path2Models BMID000000141122: Lipopolysaccharide biosynthesis
Organism: Brucella canis HSK A52141
12 reactions and 16 genes.
The model assigns no subsystems; reactions are grouped by the KEGG pathway of their KEGG reaction, so a group may be only a fragment of its pathway. Arrows are two-way because the pipeline did not curate directions.

reaction | equation | compartment | EC | gene rule | PMID
MNXR37169_i: R05146 | (KDO)2-(lauroyl)-lipid IVA + holo-[acyl-carrier protein] <-> a dodecanoyl-[acp] + (KDO)2-lipid IVA | intracellular | 2.3.1.- | BCA52141_I0365 or MetaCyc_GJV1_235_MONOMER | -
MNXR3620_i: CMP-3-deoxy-D-manno-oct-2-ulosonate:(KDO)-lipid IVA 3-deoxy-D-manno-oct-2-ulosonate transferase | H(+) + CMP + (KDO)2-lipid IVA <-> (KDO)-lipid IVA + CMP-3-deoxy-D-manno-octulosonate | intracellular | 2.4.99.13 | BCA52141_II0901 | -
MNXR3174_i: CTP:3-deoxy-D-manno-octulosonate cytidylyltransferase | H(+) + diphosphate(3-) + CMP-3-deoxy-D-manno-octulosonate <-> CTP(3-) + 3-deoxy-D-manno-octulosonate | intracellular | 2.7.7.38 | BCA52141_I1638 or MetaCyc_GJV1_1031_MONOMER | -
MNXR3175_i: 3-Deoxy-D-manno-octulosonate-8-phosphate 8-phosphohydrolase | phosphate + 3-deoxy-D-manno-octulosonate <-> 8-phosphonato-3-deoxy-D-manno-oct-2-ulosonate(3-) + H2O | intracellular | 3.1.3.45 | - | -
MNXR3176_i: phosphoenolpyruvate:D-arabinose-5-phosphate C-(1-carboxyvinyl)transferase (phosphate-hydrolysing, 2-carboxy-2-oxoethyl-forming) | D-arabinose 5-phosphate + H2O + phosphoenolpyruvate <-> 8-phosphonato-3-deoxy-D-manno-oct-2-ulosonate(3-) + phosphate | intracellular | 2.5.1.55, 4.1.2.16 | BCA52141_I3364 or MetaCyc_GJV1_2124_MONOMER | -
MNXR3619_i: CMP-3-deoxy-D-manno-oct-2-ulosonate:lipid IVA 3-deoxy-D-manno-oct-2-ulosonate transferase | H(+) + (KDO)-lipid IVA + CMP <-> lipid IVA(4-) + CMP-3-deoxy-D-manno-octulosonate | intracellular | 2.4.99.12 | BCA52141_II0901 | -
MNXR5010_i: ATP:2,3,2',3'-tetrakis(3-hydroxytetradecanoyl)-D-glucosaminyl-beta-D-1,6-glucosaminyl-alpha-phosphate 4-O'-phosphotransferase | H(+) + lipid IVA(4-) + ADP <-> lipid A disaccharide + ATP | intracellular | 2.7.1.130 | BCA52141_II0898 or MetaCyc_GJV1_2754_MONOMER | -
MNXR55674_i: UDP-2,3-bis(3-hydroxytetradecanoyl)glucosamine:2,3-bis-(3-hydroxytetradecanoyl)-alpha-D-glucosaminyl-1-phosphate 2,3-bis(3-hydroxytetradecanoyl)-glucosaminyltransferase | H(+) + lipid A disaccharide + UDP <-> UDP-2,3-bis(3-hydroxytetradecanoyl)-D-glucosamine(2-) + lipid X(2-) | intracellular | 2.4.1.182 | BCA52141_I3340 or MetaCyc_GJV1_2109_MONOMER | -
MNXR5314_i: UDP-2,3-bis[(3R)-3-hydroxymyristoyl]-alpha-D-glucosamine 2,3-bis[(3R)-3-hydroxymyristoyl]-beta-D-glucosaminyl 1-phosphate phosphohydrolase | 2 H(+) + lipid X(2-) + UMP(2-) <-> UDP-2,3-bis(3-hydroxytetradecanoyl)-D-glucosamine(2-) + H2O | intracellular | 3.6.1.54 | - | -
MNXR36061_i: (3R)-3-hydroxymyristoyl-[acyl-carrier protein]:UDP-3-O-[(3R)-3-hydroxymyristoyl]-alpha-D-glucosamine N-acetyltransferase | UDP-2,3-bis(3-hydroxytetradecanoyl)-D-glucosamine(2-) + holo-[acyl-carrier protein] <-> (3R)-3-Hydroxytetradecanoyl-[acyl-carrier protein] + UDP-3-O-[(3R)-3-hydroxytetradecanoyl]-D-glucosamine(1-) | intracellular | 2.3.1.191 | BCA52141_I3333 | -
MNXR36064_i: (R)-3-Hydroxytetradecanoly-[acyl-carrier-protein]:UDP-N-acetyl-glucosamine 3-O-(3-hydroxytetradecanoyl)transferase | UDP-3-O-[(3R)-3-hydroxytetradecanoyl]-N-acetyl-alpha-D-glucosamine + holo-[acyl-carrier protein] <-> (3R)-3-Hydroxytetradecanoyl-[acyl-carrier protein] + UDP-N-acetyl-alpha-D-glucosamine(2-) | intracellular | 2.3.1.129 | BCA52141_I3336 | -
MNXR56025_i: UDP-3-O-[(3R)-3-hydroxymyristoyl]-N-acetylglucosamine amidohydrolase | H2O + UDP-3-O-[(3R)-3-hydroxytetradecanoyl]-N-acetyl-alpha-D-glucosamine <-> UDP-3-O-[(3R)-3-hydroxytetradecanoyl]-D-glucosamine(1-) + acetate | intracellular | 3.5.1.108 | BCA52141_I2904 or MetaCyc_GJV1_1826_MONOMER or MetaCyc_GJV1_2105_MONOMER | -

Genes: BCA52141_I1638, MetaCyc_GJV1_1031_MONOMER, BCA52141_II0898, MetaCyc_GJV1_2754_MONOMER, BCA52141_I3340, MetaCyc_GJV1_2109_MONOMER, BCA52141_I0365, MetaCyc_GJV1_235_MONOMER, BCA52141_II0901, BCA52141_I3364, MetaCyc_GJV1_2124_MONOMER, BCA52141_I3333, BCA52141_I2904, MetaCyc_GJV1_1826_MONOMER, MetaCyc_GJV1_2105_MONOMER, BCA52141_I3336